chlorophyll a biosynthesis II in an organism or community that the file does not name
Subsystem of Zea_mays_SEED_model (pascalschlaepferprivate/fba_model_tests), a genome-scale metabolic model of an organism or community that the file does not name. It holds 3 reactions.
The model file names no subsystems; reactions are grouped by the subsystem or pathway that their identifiers have in BiGG, VMH, KEGG or MetaCyc, so a group may be only a fragment of its pathway.

1. RXN-7664 (rxn24358_d0), EC 1.3.1.-
   NADPH + H+ + GG-chl a -> NADP + dihydroGG-chl a  (stroma_0)
   Genes: unknown gene

2. RXN-7665 (rxn24360_d0), EC 1.3.1.-
   NADPH + H+ + dihydroGG-chl a -> NADP + tetrahydroGG-chl a  (stroma_0)
   Genes: unknown gene

3. RXN-7666 (rxn24362_d0), EC 1.3.1.-
   NADPH + H+ + tetrahydroGG-chl a <-> NADP + Chlorophyll a  (stroma_0)
   Genes: unknown gene